Glutathione metabolism - Enterobacter sp. ODB01
KEGG pathway end00480
Organism: Enterobacter sp. ODB01 (Prokaryotes > Bacteria > Enterobacteria > Enterobacter)
Genes are placed on KEGG's reference pathway by orthology. The organism may not use every step.
Class: Metabolism > Metabolism of other amino acids

[Glutathione biosynthesis, glutamate => glutathione (module M00118, complete in this genome)]
1) L-Glutamate => gamma-L-Glutamyl-L-cysteine. ATP + L-Glutamate + L-Cysteine <=> ADP + Orthophosphate + gamma-L-Glutamyl-L-cysteine (R00894, EC 6.3.2.2). Catalysed by glutamate---cysteine ligase: A4308_02100; glutamate---cysteine ligase / carboxylate-amine ligase: A4308_09530.
2) gamma-L-Glutamyl-L-cysteine => Glutathione. ATP + gamma-L-Glutamyl-L-cysteine + Glycine <=> ADP + Orthophosphate + Glutathione (R00497, EC 6.3.2.3). Catalysed by glutathione synthase: A4308_03240.

[Further reactions]
* 5-Oxoproline => L-Glutamate. ATP + 5-Oxoproline + 2 H2O <=> ADP + Orthophosphate + L-Glutamate (R00251, EC 3.5.2.9). Catalysed by 5-oxoprolinase (ATP-hydrolysing) subunit A: A4308_10320; 5-oxoprolinase (ATP-hydrolysing) subunit C: A4308_10315.
* NADPH + Glutathione disulfide => NADP+ + Glutathione. 2 Glutathione + NADP+ <=> Glutathione disulfide + NADPH + H+ (R00115, EC 1.8.1.7). Catalysed by glutathione reductase (NADPH): A4308_05855.
* Glutathione => Glutathione disulfide. Hydrogen peroxide + 2 Glutathione <=> Glutathione disulfide + 2 H2O (R00274, EC 1.11.1.9). Catalysed by glutathione peroxidase: btuE (A4308_13870), A4308_15055.
* Glutathione => Cys-Gly + L-Glutamate. Glutathione + H2O <=> Cys-Gly + L-Glutamate (R00494, EC 3.4.19.13). Catalysed by gamma-glutamyltranspeptidase / glutathione hydrolase: ggt (A4308_01365), A4308_08395.
* Cys-Gly => Glycine + L-Cysteine. Cys-Gly + H2O <=> L-Cysteine + Glycine (R00899, EC 3.4.11.1, 3.4.11.2, 3.4.11.23, 3.4.13.-). Catalysed by leucyl aminopeptidase: A4308_04455, A4308_20925; aminopeptidase N: pepN (A4308_11860); dipeptidase D: A4308_08465; PepB aminopeptidase: A4308_21210.
* Glutathione + L-Amino acid => (5-L-Glutamyl)-L-amino acid + Cys-Gly. Glutathione + L-Amino acid <=> Cys-Gly + (5-L-Glutamyl)-L-amino acid (R01262, EC 2.3.2.2). Catalysed by gamma-glutamyltranspeptidase / glutathione hydrolase: ggt, A4308_08395.
* Spermidine + Glutathione => Glutathionylspermidine. ATP + Glutathione + Spermidine <=> ADP + Orthophosphate + Glutathionylspermidine (R01917, EC 6.3.1.8). Catalysed by glutathionylspermidine amidase/synthetase: A4308_03425.
* Glutathionylspermidine => Spermidine + Glutathione. Glutathionylspermidine + H2O <=> Glutathione + Spermidine (R01918, EC 3.5.1.78). Catalysed by glutathionylspermidine amidase/synthetase: A4308_03425.
* RX + Glutathione => R-S-Glutathione. RX + Glutathione <=> Halide + R-S-Glutathione (R03522, EC 2.5.1.18). Catalysed by glutathione S-transferase: A4308_01215, A4308_11055, A4308_14340, A4308_20245.
* R-S-Glutathione => R-S-Cysteinylglycine + L-Glutamate. R-S-Glutathione + H2O <=> R-S-Cysteinylglycine + L-Glutamate (R03916, EC 2.3.2.2). Catalysed by gamma-glutamyltranspeptidase / glutathione hydrolase: ggt, A4308_08395.
* R-S-Cysteinylglycine => S-Substituted L-cysteine + Glycine. R-S-Cysteinylglycine + H2O <=> S-Substituted L-cysteine + Glycine (R04951, EC 3.4.11.1, 3.4.11.2, 3.4.11.23, 3.4.13.-). Catalysed by leucyl aminopeptidase: A4308_04455, A4308_20925; aminopeptidase N: pepN; dipeptidase D: A4308_08465; PepB aminopeptidase: A4308_21210.
* Glutathione <=> Cys-Gly + 5-Oxoproline (R11861, EC 4.3.2.7). Catalysed by glutathione-specific gamma-glutamylcyclotransferase: A4308_17315.
* NADP+ => NADPH. Isocitrate + NADP+ <=> 2-Oxoglutarate + CO2 + NADPH + H+ (R00267, EC 1.1.1.42). Catalysed by isocitrate dehydrogenase: A4308_13500.
* NADP+ => NADPH. 6-Phospho-D-gluconate + NADP+ <=> D-Ribulose 5-phosphate + CO2 + NADPH + H+ (R01528, EC 1.1.1.44). Catalysed by 6-phosphogluconate dehydrogenase: A4308_19225.
* NADP+ => NADPH. beta-D-Glucose 6-phosphate + NADP+ <=> D-Glucono-1,5-lactone 6-phosphate + NADPH + H+ (R02736, EC 1.1.1.363, 1.1.1.49). Catalysed by glucose-6-phosphate 1-dehydrogenase: A4308_17945.
* L-Ornithine => Putrescine. L-Ornithine <=> Putrescine + CO2 (R00670, EC 4.1.1.17). Catalysed by ornithine decarboxylase: A4308_03375, A4308_10260.

[Modules complete in this genome]
* Glutathione biosynthesis, glutamate => glutathione (M00118)
